1650661.0 (lanl/friendlyNets): Porphyrin and chlorophyll metabolism
Organism: Clostridium phoceensis
30 reactions and 17 genes.
The model file names no subsystems; reactions are grouped by the subsystem or pathway that their identifiers have in BiGG, VMH, KEGG or MetaCyc, so a group may be only a fragment of its pathway.

1. ATP:cob(I)yrinic acid-a,c-diamide Cobeta-adenosyltransferase (rxn03535_c0), EC 2.5.1.17
   Cob(I)yrinate diamide + ATP + H+ → Triphosphate + Adenosyl cobyrinate diamide  (cytosol)
   Genes: WP_050622620.1

2. adenosylcobyric acid synthase (glutamine-hydrolysing) (rxn03540_c0), EC 6.3.5.10
   4 H2O + 4 ATP + 4 L-Glutamine + Adenosyl cobyrinate diamide → 4 ADP + 4 Phosphate + 4 L-Glutamate + 4 H+ + Adenosylcobyric acid  (cytosol)
   Genes: WP_050624804.1

3. L-Glutamate:tRNA(Glu) ligase (AMP-forming) (rxn06937_c0), EC 6.1.1.17, 6.1.1.24
   tRNA-Glu + ATP + L-Glutamate → L-Glutamyl-tRNA-Glu + PPi + AMP + H+  (cytosol)
   Genes: WP_050624971.1 or WP_050624971.1

4. L-glutamate-semialdehyde: NADP+ oxidoreductase(L-glutamyl-tRNA(Glu)-forming) (rxn06591_c0), EC 1.2.1.70
   NADPH + H+ + L-Glutamyl-tRNA-Glu → NADP + L-Glutamate1-semialdehyde + tRNA-Glu  (cytosol)

5. (S)-4-Amino-5-oxopentanoate 4,5-aminomutase (rxn01629_c0), EC 5.4.3.8
   5-Aminolevulinate ⇌ L-Glutamate1-semialdehyde  (cytosol)
   Genes: WP_050622905.1

6. adenosylcobyric acid:(R)-1-aminopropan-2-yl phosphate ligase (rxn04384_c0), EC 6.3.1.10
   (R)-1-Aminopropan-2-yl phosphate + Adenosylcobyric acid + ATP → Adenosyl cobinamide phosphate + ADP + Phosphate + H+  (cytosol)
   Genes: WP_077138840.1

7. Adenosyl cobinamide phosphate guanyltransferase (rxn03537_c0), EC 2.7.7.62
   GTP + Adenosyl cobinamide phosphate → PPi + H+ + Adenosylcobinamide-GDP  (cytosol)

8. Adenosylcobalamin 5'-phosphate synthase (rxn03538_c0), EC 2.7.8.26
   alpha-Ribazole + Adenosylcobinamide-GDP ⇌ Calomide + H+ + GMP  (cytosol)
   Genes: WP_050624799.1

9. adenosylcobyric acid:(R)-1-aminopropan-2-ol ligase (ADP-forming) (rxn05054_c0), EC 6.3.1.10
   1-Aminopropan-2-ol + ATP + Adenosylcobyric acid → ADP + Phosphate + H+ + Adenosyl cobinamide  (cytosol)
   Genes: WP_077138840.1

10. Adenosyl cobinamide kinase (rxn03536_c0), EC 2.7.1.156
   ATP + Adenosyl cobinamide → ADP + H+ + Adenosyl cobinamide phosphate  (cytosol)

11. S-Adenosyl-L-methionine:uroporphyrin-III C-methyltransferase (rxn02774_c0), EC 1.3.1.76
   Precorrin 2 + NAD ⇌ Sirohydrochlorin + NADH + 2 H+  (cytosol)
   Genes: WP_050622547.1

12. S-Adenosyl-L-methionine:uroporphyrin-III C-methyltransferase (rxn02056_c0), EC 4.99.1.4
   Siroheme + 2 H+ ⇌ Sirohydrochlorin + Fe2+  (cytosol)
   Genes: WP_050622547.1

13. precorrin-8X methylmutase (rxn04052_c0), EC 5.4.1.2, 5.4.99.60
   Cobalt-precorrin 8 + 2 H+ ⇌ Cobyrinate  (cytosol)
   Genes: WP_050624697.1

14. cobyrinate:L-glutamine amido-ligase (ADP-forming) (rxn06979_c0), EC 6.3.5.11
   2 H2O + 2 ATP + 2 L-Glutamine + Cobyrinate → Cob(II)yrinate diamide + 2 ADP + 2 Phosphate + 2 L-Glutamate + 2 H+  (cytosol)
   Genes: WP_207642598.1

15. S-Adenosyl-L-methionine:1-precorrin-6Y C5,15-methyltransferase (C-12-decarboxylating) (rxn03491_c0), EC 2.1.1.132
   Precorrin 6B + 2 S-Adenosyl-L-methionine → Precorrin 8 + CO2 + 2 S-Adenosyl-homocysteine + 2 H+  (cytosol)
   Genes: WP_050624696.1 or WP_050624696.1

16. cobalt-precorrin-4 methyltransferase (rxn04048_c0), EC 2.1.1.133
   S-Adenosyl-L-methionine + Cobalt-precorrin 4 ⇌ S-Adenosyl-homocysteine + Cobalt-precorrin 5 + H+  (cytosol)
   Genes: WP_050624693.1

17. S-adenosyl-L-methionine:cobalt-precorrin-5B (C1)-methyltransferase (rxn07587_c0), EC 2.1.1.195
   S-Adenosyl-L-methionine + Cobalt-precorrin 5B ⇌ Cobalt-precorrin 6 + S-Adenosyl-homocysteine + H+  (cytosol)
   Genes: WP_050624691.1

18. precorrin-3B C17-methyltransferase (rxn04047_c0), EC 2.1.1.131
   Cobalt-precorrin 3 + S-Adenosyl-L-methionine ⇌ S-Adenosyl-homocysteine + Cobalt-precorrin 4  (cytosol)
   Genes: WP_050624694.1

19. rxn07588 (rxn07588_c0), EC 2.1.1.-, 2.1.1.132
   Cobalt-precorrin 6B + S-Adenosyl-L-methionine ⇌ Cobalt-precorrin 7 + S-Adenosyl-homocysteine + H+  (cytosol)
   Genes: WP_050624696.1

20. S-adenosyl-L-methionine:cobalt-factor-II C20-methyltransferase (rxn14270_c0), EC 2.1.1.151
   S-Adenosyl-L-methionine + Cobalt-precorrin 2 ⇌ Cobalt-factor III + S-Adenosyl-homocysteine + H+  (cytosol)
   Genes: WP_050624692.1

21. precorrin-6A reductase (rxn04050_c0), EC 1.3.1.54
   NADPH + H+ + Cobalt-precorrin 6 ⇌ NADP + Cobalt-precorrin 6B  (cytosol)
   Genes: WP_050624695.1

22. cobalt-precorrin 5A acylhydrolase (rxn07586_c0), EC 3.7.1.12
   H2O + Cobalt-precorrin 5 ⇌ Cobalt-precorrin 5B + Acetaldehyde  (cytosol)
   Genes: WP_147577177.1

23. ATP:cobinamide Cobeta-adenosyltransferase (rxn05029_c0), EC 2.5.1.17
   Cobinamide + ATP + H+ → Adenosyl cobinamide + Triphosphate  (cytosol)
   Genes: WP_050622620.1

24. ATP:cob(I)alamin Co-beta-adenosyltransferase (rxn01084_c0), EC 2.5.1.17
   ATP + Cbl → Calomide + Triphosphate  (cytosol)
   Genes: WP_050622620.1

25. Nicotinate-nucleotide:dimethylbenzimidazole phospho-D-ribosyltransferase (rxn02897_c0), EC 2.4.2.21
   Dimethylbenzimidazole + Nicotinate ribonucleotide ⇌ alpha-Ribazole 5'-phosphate + H+ + Niacin  (cytosol)
   Genes: WP_050624797.1

26. alpha-ribazole 5-phosphate phosphatase (rxn03150_c0), EC 3.1.3.73
   H2O + alpha-Ribazole 5'-phosphate → Phosphate + alpha-Ribazole  (cytosol)

27. 5-aminolevulinate hydro-lyase (adding 5-aminolevulinate and cyclizing; porphobilinogen-forming) (rxn00029_c0), EC 4.2.1.24
   2 5-Aminolevulinate → 2 H2O + H+ + Porphobilinogen  (cytosol)

28. porphobilinogen:(4-[2-carboxyethyl]-3-[carboxymethyl]pyrrol-2-yl)methyltransferase (hydrolysing) (rxn00060_c0), EC 2.5.1.61, 4.3.1.8
   4 Porphobilinogen + H2O → Hydroxymethylbilane + 4 NH3  (cytosol)

29. Hydroxymethylbilane hydro-lyase(cyclizing) (rxn02264_c0), EC 4.2.1.75
   Hydroxymethylbilane → H2O + UroporphyrinogenIII  (cytosol)

30. 7(1)-hydroxychlorophyll-a:NADP+ oxidoreductase (rxn15940_c0), EC 1.1.1.294
   7(1)-Hydroxychlorophyll a + NADP → Chlorophyll b + NADPH + H+  (cytosol)

Genes: WP_050624693.1, WP_077138840.1, WP_050622620.1, WP_050624971.1, WP_050622547.1, WP_050622905.1, WP_050624804.1, WP_050624697.1, WP_147577177.1, WP_050624696.1, WP_050624691.1, WP_050624799.1, WP_207642598.1, WP_050624797.1, WP_050624694.1, WP_050624695.1, WP_050624692.1